Nicotinate and nicotinamide metabolism in an organism or community that the file does not name
Subsystem of 1496.3070.PATRIC.KEGGprot.bhi (csbl/cdifficile_diet_interactions), a genome-scale metabolic model of an organism or community that the file does not name. It holds 17 reactions and 19 genes.
The model file names no subsystems; reactions are grouped by the subsystem or pathway that their identifiers have in BiGG, VMH, KEGG or MetaCyc, so a group may be only a fragment of its pathway.
The model names genes by KEGG entries, such as cdf:CD630_10490. These are probably homologs, not this organism's own genes.

1. Rxnbwi-19.X (rxn38696_c), EC 2.7.1.23
   ATP + NAD ⇌ NADP + ADP + H+  (cytosol)
   Genes: cdf:CD630_10490

2. L-Aspartate Oxidase (rxn20003_c), EC 1.4.3.16
   O2 + L-Aspartate → Iminoaspartate + H2O2  (cytosol)
   Genes: cdf:CD630_23710

3. Quinolinate Synthase (rxn20661_c), EC 2.5.1.72
   Glycerone-phosphate + Iminoaspartate → 2 H2O + Phosphate + H+ + Quinolinate  (cytosol)
   Genes: cdf:CD630_23720

4. Maleamate Amidohydrolase (rxn02523_c), EC 3.5.1.107
   Maleate + NH3 ⇌ Maleamate + H2O  (cytosol)
   Genes: hdf:AArcSl_1053

5. Deamino-NAD+ nucleotidohydrolase (rxn02154_c), EC 3.6.1.22, 3.6.1.9
   Deamido-NAD + H2O ⇌ AMP + 2 H+ + Nicotinate ribonucleotide  (cytosol)
   Genes: bhu:bhn_I2652

6. Nicotinate D-ribonucleotide phosphohydrolase (rxn02400_c), EC 3.1.3.5
   Nicotinate ribonucleotide + H2O → Nicotinate D-ribonucleoside + Phosphate  (cytosol)
   Genes: cdf:CD630_25370 or tco:Theco_1499 or csh:Closa_3590 or caqu:CAQU_08040

7. Nicotinate D-ribonucleoside:orthophosphate ribosyltransferase (rxn01647_c), EC 2.4.2.1
   Nicotinate D-ribonucleoside + Phosphate ⇌ H+ + Niacin + Ribose 1-phosphate  (cytosol)
   Genes: cdc:CD196_1084 or ols:Olsu_1422

8. nicotinate:NADP+ 6-oxidoreductase (hydroxylating) (rxn01261_c), EC 1.17.1.5
   Niacin + H2O + NADP ⇌ 6-Hydroxynicotinate + NADPH + H+  (cytosol)
   Genes: dor:Desor_1381

9. Nicotinamidase (rxn38280_c), EC 3.5.1.19, 3.5.1.4
   Nicotinamide + H2O ⇌ NH3 + Niacin  (cytosol)
   Genes: fia:NA23_04480

10. Nicotinate Phosphoribosyltransferase (rxn31946_c), EC 2.4.2.11
   PPi + Nicotinate ribonucleotide ⇌ PRPP + Niacin  (cytosol)
   Genes: cdf:CD630_35430 or aaxa:NCTC10138_01451

11. N-Ribosylnicotinamide:orthophosphate ribosyltransferase (rxn01646_c), EC 2.4.2.1
   Phosphate + N-Ribosylnicotinamide ⇌ H+ + Nicotinamide + Ribose 1-phosphate  (cytosol)
   Genes: cdc:CD196_1084 or ols:Olsu_1422

12. Nicotinamide-D-ribonucleotide amidohydrolase (rxn01669_c), EC 3.5.1.42
   H2O + Nicotinamide ribonucleotide ⇌ NH3 + Nicotinate ribonucleotide  (cytosol)
   Genes: cdf:CD630_14090

13. NAD diphosphatase (rxn38181_c), EC 3.6.1.22, 3.6.1.9
   H2O + NAD → AMP + 2 H+ + Nicotinamide ribonucleotide  (cytosol)
   Genes: bhu:bhn_I2652

14. Nicotinamide ribonucleotide phosphohydrolase (rxn30860_c), EC 3.1.3.5
   Nicotinamide ribonucleotide + H2O ⇌ N-Ribosylnicotinamide + Phosphate  (cytosol)
   Genes: cdf:CD630_25370 or tco:Theco_1499 or csh:Closa_3590 or caqu:CAQU_08040

15. ATP:N-ribosylnicotinamide 5'-phosphotransferase (rxn01671_c), EC 2.7.1.22
   ATP + N-Ribosylnicotinamide ⇌ ADP + H+ + Nicotinamide ribonucleotide  (cytosol)
   Genes: smf:Smon_0517

16. N-ribosylnicotinamide ribohydrolase (rxn15165_c), EC 3.2.2.-, 3.2.2.1
   H2O + N-Ribosylnicotinamide → beta-D-Ribofuranose + H+ + Nicotinamide  (cytosol)
   Genes: cdc:CD196_1605

17. Nad(+) Synthetase (rxn32216_c), EC 6.3.1.5, 6.3.5.1
   ATP + NH3 + Deamido-NAD → NAD + PPi + AMP + 2 H+  (cytosol)
   Genes: cdf:CD630_07940